Pathway: Biosynthesis of secondary metabolites - Candidatus Megaera polyxenophila
KEGG pathway mpoy01110
Organism: Candidatus Megaera polyxenophila (Prokaryotes > Bacteria > Alphaproteobacteria > Megaera)
The steps and any description are KEGG's general ones. This genome's genes are matched to them by orthology.
Only part of this genome's gene assignments is listed here.
Class: Pathway map

Reactions:
* L-Glutamate <=> L-Glutamyl-tRNA(Glu). tRNA(Glu) + L-Glutamate + ATP <=> L-Glutamyl-tRNA(Glu) + Diphosphate + AMP (R05578, EC 6.1.1.17). Catalysed by glutamyl-tRNA synthetase: gltX (N3Z16_07715), gltX (N3Z16_08330).
* Glycine <=> Ammonia. Glycine + Tetrahydrofolate + NAD+ <=> 5,10-Methylenetetrahydrofolate + Ammonia + CO2 + NADH + H+ (R01221, EC 1.4.1.27). Catalysed by dihydrolipoyl dehydrogenase: lpdA (N3Z16_00940), lpdA (N3Z16_08310).
* (2S,4S)-4-Hydroxy-2,3,4,5-tetrahydrodipicolinate <=> 2,3,4,5-Tetrahydrodipicolinate. 2,3,4,5-Tetrahydrodipicolinate + NAD+ + H2O <=> (2S,4S)-4-Hydroxy-2,3,4,5-tetrahydrodipicolinate + NADH + H+ (R04198, EC 1.17.1.8). Catalysed by 4-hydroxy-tetrahydrodipicolinate reductase: dapB (N3Z16_06570).
* (2S,4S)-4-Hydroxy-2,3,4,5-tetrahydrodipicolinate <=> 2,3,4,5-Tetrahydrodipicolinate. 2,3,4,5-Tetrahydrodipicolinate + NADP+ + H2O <=> (2S,4S)-4-Hydroxy-2,3,4,5-tetrahydrodipicolinate + NADPH + H+ (R04199, EC 1.17.1.8). Catalysed by 4-hydroxy-tetrahydrodipicolinate reductase: dapB.
* LL-2,6-Diaminoheptanedioate <=> meso-2,6-Diaminoheptanedioate (R02735, EC 5.1.1.7). Catalysed by diaminopimelate epimerase: dapF (N3Z16_02865).
* Pyruvate <=> Acetyl-CoA. Pyruvate + CoA + NAD+ <=> Acetyl-CoA + CO2 + NADH + H+ (R00209, EC 1.2.1.104). Catalysed by dihydrolipoyl dehydrogenase: lpdA.
* 2-Oxoglutarate <=> Succinyl-CoA. 2-Oxoglutarate + CoA + NAD+ <=> Succinyl-CoA + CO2 + NADH + H+ (R08549, EC 1.2.1.105). Catalysed by dihydrolipoyl dehydrogenase: lpdA.
* 2-Oxoadipate <=> Glutaryl-CoA. 2-Oxoadipate + CoA + NAD+ <=> Glutaryl-CoA + CO2 + NADH + H+ (R01933, EC 1.2.1.-). Catalysed by dihydrolipoyl dehydrogenase: lpdA.
* (S)-Malate <=> Fumarate. (S)-Malate <=> Fumarate + H2O (R01082, EC 4.2.1.2). Catalysed by fumarate hydratase, class II: fumC (N3Z16_08320).
* Succinate <=> Succinyl-CoA. ATP + Succinate + CoA <=> ADP + Orthophosphate + Succinyl-CoA (R00405, EC 6.2.1.5). Catalysed by succinyl-CoA synthetase alpha subunit: sucD (N3Z16_03290).
* Enzyme N6-(dihydrolipoyl)lysine + NAD+ <=> Enzyme N6-(lipoyl)lysine + NADH + H+ (R07618, EC 1.8.1.4). Catalysed by dihydrolipoyl dehydrogenase: lpdA.
